Pathway: Nicotinate and nicotinamide metabolism - Ehrlichia chaffeensis Saint Vincent
KEGG pathway echv00760
Organism: Ehrlichia chaffeensis Saint Vincent (Prokaryotes > Bacteria > Alphaproteobacteria > Ehrlichia)
Projected from a reference pathway through KEGG orthologs, so not all of it need apply to this organism.
Class: Metabolism > Metabolism of cofactors and vitamins

NAD biosynthesis, aspartate => quinolinate => NAD (module M00115, partly present):
1. L-Aspartate => Iminoaspartate. Reaction R00481 or R07410 or R07407. No gene is listed for this step.
2. Iminoaspartate => Quinolinate. Quinolinate + 2 H2O + Orthophosphate <=> Iminoaspartate + Glycerone phosphate (R04292, EC 2.5.1.72). Catalysed by quinolinate synthase: nadA (ECHSTV_1023).
3. Quinolinate => Nicotinate D-ribonucleotide. Nicotinate D-ribonucleotide + Diphosphate + CO2 <=> Quinolinate + 5-Phospho-alpha-D-ribose 1-diphosphate (R03348, EC 2.4.2.19). Catalysed by nicotinate-nucleotide pyrophosphorylase (carboxylating): nadC (ECHSTV_0005).
4. Nicotinate D-ribonucleotide <=> Deamino-NAD+. ATP + Nicotinate D-ribonucleotide <=> Diphosphate + Deamino-NAD+ (R03005, EC 2.7.7.18). Catalysed by nicotinate-nucleotide adenylyltransferase: ECHSTV_0326.
5. Deamino-NAD+ => NAD+. ATP + Deamino-NAD+ + Ammonia <=> AMP + Diphosphate + NAD+ (R00189, EC 6.3.1.5). Catalysed by NAD+ synthase: nadE (ECHSTV_0312).

Further reactions:
- Nicotinate D-ribonucleotide => Nicotinate D-ribonucleoside. Nicotinate D-ribonucleotide + H2O <=> Nicotinate D-ribonucleoside + Orthophosphate (R03346, EC 3.1.3.5). Catalysed by 5'/3'-nucleotidase: surE (ECHSTV_0341).
- Nicotinamide D-ribonucleotide <=> NAD+. ATP + Nicotinamide D-ribonucleotide <=> Diphosphate + NAD+ (R00137, EC 2.7.7.18). Catalysed by nicotinate-nucleotide adenylyltransferase: ECHSTV_0326.
- NAD+ => NADP+. ATP + NAD+ <=> ADP + NADP+ (R00104, EC 2.7.1.23). Catalysed by NAD+ kinase: ECHSTV_0858.
- Nicotinamide D-ribonucleotide => Nicotinate D-ribonucleotide. Nicotinamide D-ribonucleotide + H2O <=> Nicotinate D-ribonucleotide + Ammonia (R02322, EC 3.5.1.42). Catalysed by nicotinamide-nucleotide amidase: ECHSTV_0027.
- Nicotinamide D-ribonucleotide => Nicotinamide-beta-riboside. Nicotinamide D-ribonucleotide + H2O <=> Nicotinamide-beta-riboside + Orthophosphate (R02323, EC 3.1.3.5). Catalysed by 5'/3'-nucleotidase: surE.
